Other glycan degradation - Escherichia coli BL21-Gold(DE3)pLysS AG
KEGG pathway ebd00511
Organism: Escherichia coli BL21-Gold(DE3)pLysS AG (Prokaryotes > Bacteria > Enterobacteria > Escherichia)
Genes are placed on KEGG's reference pathway by orthology. The organism may not use every step.
Class: Metabolism > Glycan biosynthesis and metabolism

Genes:
- ECBD_3313: Beta-galactosidase [K01190; EC 3.2.1.23]
- ECBD_0666: glycoside hydrolase family 2 TIM barrel [K12111; EC 3.2.1.23]
- ECBD_0665: conserved hypothetical protein [K12112]
